1496.897 (emmamglass/PATHGENN): fatty acid beta-oxidation II (peroxisome)
Organism: Clostridioides difficile
3 reactions and 6 genes.
The model file names no subsystems; reactions are grouped by the subsystem or pathway that their identifiers have in BiGG, VMH, KEGG or MetaCyc, so a group may be only a fragment of its pathway.
Identifiers like psyt:DSAG12_01122 are KEGG genes, often of other species, which seem to stand in for this genome's matching genes.

1. Acyl-Coa Oxidase (rxn35692_c), EC 1.3.3.6
   O2 + Myristoyl-CoA -> H2O2 + (2E)-Tetradecenoyl-CoA  (cytosol)
   Genes: psyt:DSAG12_01122

2. Acyl-Coa Oxidase (rxn35691_c), EC 1.3.3.6
   Palmitoyl-CoA + O2 -> (2E)-Hexadecenoyl-CoA + H2O2  (cytosol)
   Genes: psyt:DSAG12_01122

3. Acyl-Coa Oxidase (rxn35693_c), EC 1.3.3.6
   Hexanoyl-CoA + O2 -> (2E)-Hexenoyl-CoA + H2O2  (cytosol)
   Genes: psyt:DSAG12_01122 or cdf:CD630_10540 or fnu:FN1424 or ctc:CTC_01387 or nth:Nther_1881 or acac:EYQ97_00785